Reactions with no subsystem in Lacticaseibacillus rhamnosus LRHMDP3 (part 2 of 2)
Subsystem of Lactobacillus rhamnosus LRHMDP3 (Tjmoutinho/Lactobacillus), a genome-scale metabolic model of Lacticaseibacillus rhamnosus LRHMDP3. It holds 300 reactions and 219 genes.

151. beta-glucosidase (methyl-alpha-D-glucoside) (rxn09978_c), EC 3.2.1.21
   H2O + alpha-Methyl-D-glucoside ⇌ D-Glucose + Methanol  (cytosol)
   Genes: 1203259_._4_._peg_._1033 or 1203259_._4_._peg_._903

152. beta-glucosidase (rxn09979_c), EC 3.2.1.21
   H2O + beta-Methylglucoside ⇌ D-Glucose + Methanol  (cytosol)
   Genes: 1203259_._4_._peg_._1033 or 1203259_._4_._peg_._903

153. Gal-beta1->3GalNAc-beta1->4Gal-beta1->4Glc-beta1->1'Cer galactohydrolase (rxn03462_c), EC 3.2.1.23
   H2O + GA1 ⇌ Galactose + GA2  (cytosol)
   Genes: 1203259_._4_._peg_._2316

154. rxn06752 (rxn06752_c), EC 3.2.1.18
   H2O + GM2 ⇌ Neu5Ac + GA2  (cytosol)
   Genes: 1203259_._4_._peg_._1033 or 1203259_._4_._peg_._903

155. rxn06394 (rxn06394_c), EC 3.2.1.18
   Neu5Ac + LacCer ⇌ H2O + GM3  (cytosol)
   Genes: 1203259_._4_._peg_._1033 or 1203259_._4_._peg_._903

156. rxn03467 (rxn03467_c), EC 3.2.1.18
   H2O + GT1b ⇌ Neu5Ac + GD1b  (cytosol)
   Genes: 1203259_._4_._peg_._1033 or 1203259_._4_._peg_._903

157. rxn06760 (rxn06760_c), EC 3.2.1.18
   Neu5Ac + GM1 ⇌ H2O + GD1a  (cytosol)
   Genes: 1203259_._4_._peg_._1033 or 1203259_._4_._peg_._903

158. rxn03185 (rxn03185_c), EC 2.4.99.8
   CMP-N-acetylneuraminate + GD1a ⇌ CMP + H+ + GT1b  (cytosol)
   Genes: 1203259_._4_._peg_._125

159. rxn06759 (rxn06759_c), EC 2.4.99.8
   CMP-N-acetylneuraminate + GM1 ⇌ CMP + H+ + GD1b  (cytosol)
   Genes: 1203259_._4_._peg_._125

160. ATP:nucleoside-phosphate phosphotransferase (rxn05814_c), EC 2.7.4.4
   ATP + Nucleoside phosphate ⇌ ADP + NDP  (cytosol)
   Genes: 1203259_._4_._peg_._131

161. myristoyl-lipoteichoic acid synthesis (n=24), unlinked, D-alanine substituted (rxn10317_c)
   24 ATP + 24 D-Alanine + Myristoyllipoteichoic acid (n=24), linked, unsubstituted → 24 PPi + 24 AMP + 50 H+ + Myristoyllipoteichoic acid (n=24), linked, D-alanine substituted  (cytosol)
   Genes: 1203259_._4_._peg_._2456

162. diacylglycerol kinase (n-C14:1) (rxn08296_c), EC 2.7.1.107
   ATP + 1,2-Diacyl-sn-glycerol ditetradec-7-enoyl ⇌ ADP + 1,2-ditetradec-7-enoyl-sn-glycerol 3-phosphate  (cytosol)
   Genes: 1203259_._4_._peg_._241

163. CDP-diacylglycerol synthetase (n-C14:1) (rxn08308_c), EC 2.7.7.41
   CTP + 1,2-ditetradec-7-enoyl-sn-glycerol 3-phosphate ⇌ PPi + H+ + CDP-1,2-ditetradec-7-enoylglycerol  (cytosol)
   Genes: 1203259_._4_._peg_._181

164. O3-acetyl-L-serine:thiosulfate 2-amino-2-carboxyethyltransferase (reducing, L-cysteine-forming) (rxn05733_c), EC 2.5.1.47, 2.5.1.49
   H2S2O3 + O-Acetyl-L-serine + trdrd → Acetate + H+ + Sulfite + L-Cysteine + trdox  (cytosol)
   Genes: 1203259_._4_._peg_._1013

165. citrate oxaloacetate-lyase (forming acetate from the pro-S carboxymethyl group of citrate) (rxn00265_c), EC 4.1.3.6
   Citrate ⇌ Acetate + Oxaloacetate  (cytosol)
   Genes: 1203259_._4_._peg_._1992 or 1203259_._4_._peg_._1993 or 1203259_._4_._peg_._1991

166. NADH dehydrogenase (menaquinone-8 & 0 protons) (rxn08971_c), EC 1.6.5.3
   NADH + H+ + Menaquinone 8 → NAD + Menaquinol 8  (cytosol)
   Genes: 1203259_._4_._peg_._1867

167. quinone reductase (rxn08976_c), EC 1.6.5.2, 1.6.5.3
   NADH + H+ + 2-Demethylmenaquinone 8 ⇌ NAD + 2-Demethylmenaquinol 8  (cytosol)
   Genes: 1203259_._4_._peg_._1867

168. rxn02687 (rxn02687_c), EC 1.1.1.379, 1.2.1.-
   NAD + (R)-Mandelate ⇌ NADH + H+ + Benzoylformate  (cytosol)
   Genes: 1203259_._4_._peg_._699

169. 4-methyl-pentanoyl-ACP:malonyl-[acyl-carrier-protein] C-acyltransferase (decarboxylating) (rxn05413_c), EC 2.3.1.0
   Malonyl-acyl-carrierprotein- + 4-methyl-pentanoyl-ACP → CO2 + ACP + 6-methyl-3-oxo-heptanoyl-ACP  (cytosol)
   Genes: 1203259_._4_._peg_._1638 and 1203259_._4_._peg_._1643

170. ATP:sedoheptulose 1-phosphotransferase (rxn02703_c), EC 2.7.1.3
   ATP + Volemulose ⇌ ADP + Sedoheptulose 1-phosphate  (cytosol)
   Genes: 1203259_._4_._peg_._1928

171. reduced-riboflavin:NAD+ oxidoreductase (rxn08521_c), EC 1.5.1.30, 1.5.1.41
   NADH + 2 H+ + Riboflavin ⇌ NAD + Reduced riboflavin  (cytosol)
   Genes: 1203259_._4_._peg_._122

172. 2-Acetolactate carboxy-lyase (rxn02113_c), EC 4.1.1.5
   H+ + ALCTT → CO2 + ACTN  (cytosol)
   Genes: 1203259_._4_._peg_._2911

173. NAD kinase (dTTP) (rxn10060_c), EC 2.7.1.23
   NAD + TTP ⇌ NADP + H+ + dTDP  (cytosol)
   Genes: 1203259_._4_._peg_._1503

174. methionyl aminopeptidase (rxn12638_c)
   H2O + gly-pro-L → Glycine + L-Proline  (cytosol)
   Genes: 1203259_._4_._peg_._2133 or (1203259_._4_._peg_._117 or 1203259_._4_._peg_._2331)

175. FACOAL150(anteiso) (rxn05248_c), EC 6.2.1.3
   ATP + CoA + fa4 → PPi + AMP + fa4coa  (cytosol)
   Genes: 1203259_._4_._peg_._2396

176. lactate oxidation (rxn08792_c), EC 1.1.2.3
   L-Lactate + Ubiquinone-8 → Pyruvate + Ubiquinol-8  (cytosol)
   Genes: 1203259_._4_._peg_._1821 or 1203259_._4_._peg_._1892 or 1203259_._4_._peg_._390 or 1203259_._4_._peg_._979

177. 2-Acetolactate pyruvate-lyase (carboxylating) (rxn02185_c), EC 2.2.1.6
   TPP + ALCTT ⇌ Pyruvate + 2-Hydroxyethyl-ThPP  (cytosol)
   Genes: 1203259_._4_._peg_._2011

178. 6-methyl-heptanoyl-ACP:malonyl-[acyl-carrier-protein] C-acyltransferase (decarboxylating) (rxn05417_c), EC 2.3.1.0
   Malonyl-acyl-carrierprotein- + 6-methyl-heptanoyl-ACP → CO2 + ACP + 8-methyl-3-oxo-nonanoyl-ACP  (cytosol)
   Genes: 1203259_._4_._peg_._1638 and 1203259_._4_._peg_._1643

179. Citramalyl-CoA hydro-lyase (rxn01804_c), EC 4.2.1.56
   Citramalyl-CoA ⇌ H2O + Itaconyl-CoA  (cytosol)
   Genes: 1203259_._4_._peg_._1276

180. isopentadecanoyl-Diacylglycerol kinase (rxn10256_c), EC 2.7.1.107
   ATP + 1,2-Diisopentadecanoyl-sn-glycerol ⇌ ADP + 1,2-diisopentadecanoyl-sn-glycerol 3-phosphate  (cytosol)
   Genes: 1203259_._4_._peg_._241

181. isopentadecanoyl-phosphatidate cytidylyltransferase (rxn10223_c), EC 2.7.7.41
   CTP + 1,2-diisopentadecanoyl-sn-glycerol 3-phosphate ⇌ PPi + H+ + CDP-1,2-diisopentadecanoylglycerol  (cytosol)
   Genes: 1203259_._4_._peg_._181

182. Biuret amidohydrolase (rxn03848_c), EC 3.5.1.84
   H2O + H+ + Biuret ⇌ CO2 + NH3 + Urea  (cytosol)
   Genes: 1203259_._4_._peg_._398

183. D-ribose aldose-ketose-isomerase (rxn00798_c), EC 5.3.1.20
   D-Ribose ⇌ D-Ribulose  (cytosol)
   Genes: 1203259_._4_._peg_._675

184. diacylglycerol kinase (n-C18:1) (rxn08300_c), EC 2.7.1.107
   ATP + 1,2-Diacyl-sn-glycerol dioctadec-11-enoyl ⇌ ADP + 1,2-dioctadec-11-enoyl-sn-glycerol 3-phosphate  (cytosol)
   Genes: 1203259_._4_._peg_._241

185. CDP-diacylglycerol synthetase (n-C18:1) (rxn08312_c), EC 2.7.7.41
   CTP + 1,2-dioctadec-11-enoyl-sn-glycerol 3-phosphate ⇌ PPi + H+ + CDP-1,2-dioctadec-11-enoylglycerol  (cytosol)
   Genes: 1203259_._4_._peg_._181

186. diacylglycerol kinase (n-C16:0) (rxn08297_c), EC 2.7.1.107
   ATP + 1,2-Diacyl-sn-glycerol dihexadecanoyl ⇌ ADP + 1,2-dihexadecanoyl-sn-glycerol 3-phosphate  (cytosol)
   Genes: 1203259_._4_._peg_._241

187. CDP-diacylglycerol synthetase (n-C16:0) (rxn08309_c), EC 2.7.7.41
   CTP + 1,2-dihexadecanoyl-sn-glycerol 3-phosphate ⇌ PPi + H+ + CDP-1,2-dihexadecanoylglycerol  (cytosol)
   Genes: 1203259_._4_._peg_._181

188. isopentadecanoyl-lipoteichoic acid synthesis (n=24), unlinked, D-alanine substituted (rxn10322_c)
   24 ATP + 24 D-Alanine + Isopentadecanoyllipoteichoic acid (n=24), linked, unsubstituted → 24 PPi + 24 AMP + 48 H+ + Isopentadecanoyllipoteichoic acid (n=24), linked, D-alanine substituted  (cytosol)
   Genes: 1203259_._4_._peg_._2456

189. Undecaprenyl-diphospho-N-acetylmuramoyl-(N-acetylglucosamine)- (rxn03406_c), EC 6.3.1.2
   ATP + NH3 + Undecaprenyl-diphospho-N-acetylmuramoyl-(N-acetylglucosamine)-L-alanyl-D-glutamyl-L-lysyl-D-alanyl-D-alanine → ADP + Phosphate + H+ + Undecaprenyl-diphospho-N-acetylmuramoyl-(N-acetylglucosamine)-L-alanyl-D-glutaminyl-L-lysyl-D-alanyl-D-alanine  (cytosol)
   Genes: 1203259_._4_._peg_._108

190. guanylate kinase (GMP:dATP) (rxn09562_c)
   H+ + dATP + GMP ⇌ GDP + dADP  (cytosol)
   Genes: 1203259_._4_._peg_._131

191. rxn03282 (rxn03282_c), EC 1.1.1.1
   NAD + 5beta-Cholestane-3alpha,7alpha,26-triol ⇌ NADH + H+ + 3alpha,7alpha-Dihydroxy-5beta-cholestan-26-al  (cytosol)
   Genes: 1203259_._4_._peg_._1249 or 1203259_._4_._peg_._2481

192. Isomaltose 6-alpha-D-glucanohydrolase (rxn01259_c), EC 3.2.1.10
   H2O + Brachiose → 2 D-Glucose  (cytosol)
   Genes: 1203259_._4_._peg_._1246

193. RNA transcription (rxn13784_c)
   → RNA transcription  (cytosol)
   Genes: 1203259_._4_._peg_._1108 and 1203259_._4_._peg_._1109 and 1203259_._4_._peg_._154 and 1203259_._4_._peg_._187 and 1203259_._4_._peg_._2368 and 1203259_._4_._peg_._252 and 1203259_._4_._peg_._2819 and 1203259_._4_._peg_._2820 and 1203259_._4_._peg_._581

194. N-Methylhexanamide amidohydrolase (rxn02584_c), EC 3.5.1.39
   H2O + N-Methylhexanamide ⇌ Methanamine + Hexanoate  (cytosol)
   Genes: 1203259_._4_._peg_._1480

195. ATP:[protein]-L-tyrosine O-phosphotransferase (receptor-type) (rxn06181_c), EC 2.7.10.1, 2.7.10.2, 2.7.12.1
   ATP + Protein tyrosine ⇌ ADP + Protein tyrosine phosphate  (cytosol)
   Genes: 1203259_._4_._peg_._2677

196. alpha-D-Hexose 1-phosphate 1,6-phosphomutase (rxn02379_c), EC 5.4.2.2
   alpha-D-Hexose 1-phosphate ⇌ alpha-D-Hexose 6-phosphate  (cytosol)
   Genes: 1203259_._4_._peg_._1414

197. isotetradecanoyl-lipoteichoic acid synthesis (n=24), unlinked, D-alanine substituted (rxn10321_c)
   24 ATP + 24 D-Alanine + Isotetradecanoyllipoteichoic acid (n=24), linked, unsubstituted → 24 PPi + 24 AMP + 48 H+ + Isotetradecanoyllipoteichoic acid (n=24), linked, D-alanine substituted  (cytosol)
   Genes: 1203259_._4_._peg_._2456

198. aminopeptidase (rxn12643_c), EC 3.4.13.18
   H2O + Ala-Leu → L-Alanine + L-Leucine  (cytosol)
   Genes: 1203259_._4_._peg_._2133 or (1203259_._4_._peg_._117 or 1203259_._4_._peg_._2331)

199. Secondary_alcohol:NAD+ oxidoreductase (rxn05872_c), EC 1.1.1.1
   NAD + Secondary alcohol ⇌ NADH + H+ + Ketone  (cytosol)
   Genes: 1203259_._4_._peg_._1249 or 1203259_._4_._peg_._2481

200. myristoyl-lipoteichoic acid synthesis (n=24), linked, glucose substituted (rxn10299_c), EC 2.4.1.52
   24 UDP-glucose + Myristoyllipoteichoic acid (n=24), linked, unsubstituted ⇌ 24 UDP + Myristoyllipoteichoic acid (n=24), linked, glucose substituted  (cytosol)
   Genes: 1203259_._4_._peg_._2327 or 1203259_._4_._peg_._2328 or 1203259_._4_._peg_._2767 or 1203259_._4_._peg_._2768

201. FACOAL170(anteiso) (rxn05251_c), EC 6.2.1.3
   ATP + CoA + fa12 → PPi + AMP + fa12coa  (cytosol)
   Genes: 1203259_._4_._peg_._2396

202. Protein biosynthesis (rxn13782_c)
   → Protein biosynthesis  (cytosol)
   Genes: (1203259_._4_._peg_._1496 or 1203259_._4_._peg_._2413) and 1203259_._4_._peg_._114 and 1203259_._4_._peg_._116 and 1203259_._4_._peg_._1318 and 1203259_._4_._peg_._1319 and 1203259_._4_._peg_._1320 and 1203259_._4_._peg_._135 and 1203259_._4_._peg_._142 and 1203259_._4_._peg_._1518 and 1203259_._4_._peg_._161 and 1203259_._4_._peg_._165 and 1203259_._4_._peg_._176 and 1203259_._4_._peg_._18 and 1203259_._4_._peg_._1803 and 1203259_._4_._peg_._1828 and 1203259_._4_._peg_._1871 and 1203259_._4_._peg_._1901 and 1203259_._4_._peg_._1907 and 1203259_._4_._peg_._2002 and 1203259_._4_._peg_._231 and 1203259_._4_._peg_._232 and 1203259_._4_._peg_._2343 and 1203259_._4_._peg_._2344 and 1203259_._4_._peg_._2345 and 1203259_._4_._peg_._2346 and 1203259_._4_._peg_._2347 and 1203259_._4_._peg_._2348 and 1203259_._4_._peg_._2349 and 1203259_._4_._peg_._2350 and 1203259_._4_._peg_._2351 and 1203259_._4_._peg_._2352 and 1203259_._4_._peg_._2353 and 1203259_._4_._peg_._2354 and 1203259_._4_._peg_._2355 and 1203259_._4_._peg_._2356 and 1203259_._4_._peg_._2357 and 1203259_._4_._peg_._2358 and 1203259_._4_._peg_._2359 and 1203259_._4_._peg_._2360 and 1203259_._4_._peg_._2361 and 1203259_._4_._peg_._2362 and 1203259_._4_._peg_._2366 and 1203259_._4_._peg_._2367 and 1203259_._4_._peg_._2369 and 1203259_._4_._peg_._237 and 1203259_._4_._peg_._2383 and 1203259_._4_._peg_._2384 and 1203259_._4_._peg_._2470 and 1203259_._4_._peg_._249 and 1203259_._4_._peg_._250 and 1203259_._4_._peg_._2600 and 1203259_._4_._peg_._2726 and 1203259_._4_._peg_._273 and 1203259_._4_._peg_._2731 and 1203259_._4_._peg_._2764 and 1203259_._4_._peg_._2823 and 1203259_._4_._peg_._2824 and 1203259_._4_._peg_._2836 and 1203259_._4_._peg_._2917 and 1203259_._4_._peg_._346 and 1203259_._4_._peg_._374 and 1203259_._4_._peg_._375 and 1203259_._4_._peg_._422 and 1203259_._4_._peg_._453 and 1203259_._4_._peg_._460 and 1203259_._4_._peg_._54 and 1203259_._4_._peg_._583 and 1203259_._4_._peg_._594 and 1203259_._4_._peg_._596 and 1203259_._4_._peg_._62 and 1203259_._4_._peg_._63 and 1203259_._4_._peg_._715 and 1203259_._4_._peg_._88 and 1203259_._4_._peg_._89

203. 12-methyl-tridecanoyl-ACP:malonyl-[acyl-carrier-protein] C-acyltransferase (decarboxylating) (rxn05429_c), EC 2.3.1.0
   Malonyl-acyl-carrierprotein- + 12-methyl-tridecanoyl-ACP → CO2 + ACP + 14-methyl-3-oxo-pentadecanoyl-ACP  (cytosol)
   Genes: 1203259_._4_._peg_._1638 and 1203259_._4_._peg_._1643

204. isohexadecanoyl-Diacylglycerol kinase (rxn10258_c), EC 2.7.1.107
   ATP + 1,2-Diisohexadecanoyl-sn-glycerol ⇌ ADP + 1,2-diisohexadecanoyl-sn-glycerol 3-phosphate  (cytosol)
   Genes: 1203259_._4_._peg_._241

205. isohexadecanoyl-phosphatidate cytidylyltransferase (rxn10225_c), EC 2.7.7.41
   CTP + 1,2-diisohexadecanoyl-sn-glycerol 3-phosphate ⇌ PPi + H+ + CDP-1,2-diisohexadecanoylglycerol  (cytosol)
   Genes: 1203259_._4_._peg_._181

206. palmitoyl-lipoteichoic acid synthesis (n=24), unlinked, D-alanine substituted (rxn10316_c)
   24 ATP + 24 D-Alanine + Palmitoyllipoteichoic acid (n=24), linked, unsubstituted → 24 PPi + 24 AMP + 48 H+ + Palmitoyllipoteichoic acid (n=24), linked, D-alanine substituted  (cytosol)
   Genes: 1203259_._4_._peg_._2456

207. isohexadecanoyl-lipoteichoic acid synthesis (n=24), unlinked, D-alanine substituted (rxn10324_c)
   24 ATP + 24 D-Alanine + Isohexadecanoyllipoteichoic acid (n=24), linked, unsubstituted → 24 PPi + 24 AMP + 48 H+ + Isohexadecanoyllipoteichoic acid (n=24), linked, D-alanine substituted  (cytosol)
   Genes: 1203259_._4_._peg_._2456

208. Sepiapterin aminohydrolase (rxn02131_c), EC 3.5.4.24
   H2O + H+ + Sepiapterin ⇌ NH3 + Xanthopterin-B2  (cytosol)
   Genes: 1203259_._4_._peg_._653

209. fatty-acid--CoA ligase (hexadecenoate), peroxisomal (rxn09450_c)
   ATP + CoA + hexadecenoate → PPi + AMP + Hexadecenoyl-CoA  (cytosol)
   Genes: 1203259_._4_._peg_._2396

210. Maltodextrin glucosidase (dextrin) (rxn09989_c)
   5 H2O + Dextrin → 6 D-Glucose  (cytosol)
   Genes: 1203259_._4_._peg_._1246

211. anteisopentadecanoyl-lipoteichoic acid synthesis (n=24), linked, glucose substituted (rxn10305_c), EC 2.4.1.52
   24 UDP-glucose + Anteisopentadecanoyllipoteichoic acid (n=24), linked, unsubstituted ⇌ 24 UDP + Anteisopentadecanoyllipoteichoic acid (n=24), linked, glucose substituted  (cytosol)
   Genes: 1203259_._4_._peg_._2327 or 1203259_._4_._peg_._2328 or 1203259_._4_._peg_._2767 or 1203259_._4_._peg_._2768

212. UDPglucosamine 4-epimerase (rxn02737_c), EC 5.1.3.16
   UDP-glucosamine ⇌ UDP-galactosamine  (cytosol)
   Genes: 1203259_._4_._peg_._2613 or 1203259_._4_._peg_._938

213. Arbutin 6-phosphate glucohydrolase (rxn08025_c), EC 3.2.1.86
   H2O + Arbutin-6P ⇌ D-glucose-6-phosphate + Quinol  (cytosol)
   Genes: 1203259_._4_._peg_._1033 or 1203259_._4_._peg_._1268 or 1203259_._4_._peg_._1576 or 1203259_._4_._peg_._752

214. 6-phospho-beta-glucosidase (rxn09992_c)
   H2O + Salicin-6P → D-glucose-6-phosphate + Saligenin  (cytosol)
   Genes: 1203259_._4_._peg_._1033 or 1203259_._4_._peg_._1268 or 1203259_._4_._peg_._1576 or 1203259_._4_._peg_._752

215. ATP:erythritol 4-phosphotransferase (rxn01754_c), EC 2.7.1.27
   ATP + Phycite ⇌ ADP + D-Erythritol 4-phosphate  (cytosol)
   Genes: 1203259_._4_._peg_._1287 or 1203259_._4_._peg_._946

216. 3-Oxooctodecanoyl-ACP:malonyl-[acyl-carrier-protein] C-acyltransferase (decarboxylating) (rxn05460_c), EC 2.3.1.0
   hexadecanoyl-acp + Malonyl-acyl-carrierprotein- → CO2 + ACP + 3-Oxooctodecanoyl-ACP  (cytosol)
   Genes: 1203259_._4_._peg_._1638 and 1203259_._4_._peg_._1643

217. rxn04132 (rxn04132_c)
   H2O + 5-Hydroxyisourate → CO2 + H+ + (R)-Allantoin  (cytosol)

218. L-Lactate dehydrogenase (menaquinone) (rxn08793_c), EC 1.1.2.3
   L-Lactate + Menaquinone 8 → Pyruvate + Menaquinol 8  (cytosol)
   Genes: 1203259_._4_._peg_._1821 or 1203259_._4_._peg_._1892 or 1203259_._4_._peg_._390 or 1203259_._4_._peg_._979

219. ATP:viomycin O-phosphotransferase (rxn02576_c), EC 2.7.1.103
   ATP + Viomycin ⇌ ADP + H+ + O-Phosphoviomycin  (cytosol)
   Genes: 1203259_._4_._peg_._241

220. anteisopentadecanoyl-Diacylglycerol kinase (rxn10257_c), EC 2.7.1.107
   ATP + 1,2-Dianteisopentadecanoyl-sn-glycerol ⇌ ADP + 1,2-dianteisopentadecanoyl-sn-glycerol 3-phosphate  (cytosol)
   Genes: 1203259_._4_._peg_._241

221. anteisopentadecanoyl-phosphatidate cytidylyltransferase (rxn10224_c), EC 2.7.7.41
   CTP + 1,2-dianteisopentadecanoyl-sn-glycerol 3-phosphate ⇌ PPi + H+ + CDP-1,2-dianteisopentadecanoylglycerol  (cytosol)
   Genes: 1203259_._4_._peg_._181

222. anteisopentadecanoyl-lipoteichoic acid synthesis (n=24), unlinked, D-alanine substituted (rxn10323_c)
   24 ATP + 24 D-Alanine + Anteisopentadecanoyllipoteichoic acid (n=24), linked, unsubstituted → 24 PPi + 24 AMP + 47 H+ + Anteisopentadecanoyllipoteichoic acid (n=24), linked, D-alanine substituted  (cytosol)
   Genes: 1203259_._4_._peg_._2456

223. Se-Adenosylselenohomocysteine hydrolase (rxn03378_c), EC 3.3.1.1
   H2O + Se-Adenosylselenohomocysteine ⇌ Adenosine + Selenohomocysteine  (cytosol)
   Genes: 1203259_._4_._peg_._1165

224. ATP:protein-L-histidine N(pi)-phosphotransferase (rxn06197_c), EC 2.7.13.1
   ATP + Protein histidine ⇌ ADP + H+ + Protein N-pros-phosphohistidine  (cytosol)
   Genes: 1203259_._4_._peg_._1583 or 1203259_._4_._peg_._772

225. FACOAL140(ISO) (rxn05247_c), EC 6.2.1.3
   ATP + CoA + fa1 → PPi + AMP + fa1coa  (cytosol)
   Genes: 1203259_._4_._peg_._2396

226. isotetradecanoyl-lipoteichoic acid synthesis (n=24), linked, glucose substituted (rxn10303_c), EC 2.4.1.52
   24 UDP-glucose + Isotetradecanoyllipoteichoic acid (n=24), linked, unsubstituted ⇌ 24 UDP + Isotetradecanoyllipoteichoic acid (n=24), linked, glucose substituted  (cytosol)
   Genes: 1203259_._4_._peg_._2327 or 1203259_._4_._peg_._2328 or 1203259_._4_._peg_._2767 or 1203259_._4_._peg_._2768

227. rxn06750 (rxn06750_c), EC 2.4.99.8
   CMP-N-acetylneuraminate + GM2 ⇌ CMP + H+ + GD2  (cytosol)
   Genes: 1203259_._4_._peg_._125

228. PPTT (rxn03892_c), EC 2.5.1.-, 2.5.1.33
   Isopentenyldiphosphate + pendp → PPi + H+ + all-trans-Hexaprenyl diphosphate  (cytosol)
   Genes: (1203259_._4_._peg_._1584 or 1203259_._4_._peg_._2744) or 1203259_._4_._peg_._2745

229. trans-hexaprenyltranstransferase (rxn03891_c), EC 2.5.1.-, 2.5.1.30
   Isopentenyldiphosphate + all-trans-Hexaprenyl diphosphate → PPi + H+ + all-trans-Heptaprenyl diphosphate  (cytosol)
   Genes: (1203259_._4_._peg_._1584 or 1203259_._4_._peg_._2744) and 1203259_._4_._peg_._2745

230. rxn12008 (rxn12008_c), EC 2.5.1.-
   Isopentenyldiphosphate + all-trans-Heptaprenyl diphosphate → PPi + H+ + Farnesylfarnesylgeraniol  (cytosol)

231. [Protein]-L-serine epimerase (rxn06870_c), EC 5.1.1.16
   Protein serine ⇌ [Protein]-D-serine  (cytosol)
   Genes: 1203259_._4_._peg_._2454

232. FACOAL170(ISO) (rxn05252_c), EC 6.2.1.3
   ATP + CoA + fa11 → PPi + AMP + fa11coa  (cytosol)
   Genes: 1203259_._4_._peg_._2396

233. CMP-N-acetylneuraminate:alpha-N-acetylneuraminyl-2,3-beta-D-galactoside alpha-2,8-N-acetylneuraminyltransferase (rxn06728_c), EC 2.4.99.8
   CMP-N-acetylneuraminate + alpha-N-Acetylneuraminyl-2,3-beta-D-galactosyl-R ⇌ CMP + H+ + alpha-N-Acetylneuraminyl-2,8-alpha-N-acetylneuraminyl-2,3-beta-D- galactosyl-R  (cytosol)
   Genes: 1203259_._4_._peg_._125

234. S-Methyl-3-phospho-1-thio-D-glycerate phosphohydrolase (rxn03002_c), EC 3.1.3.14
   H2O + S-Methyl-3-phospho-1-thio-D-glycerate ⇌ Phosphate + H+ + S-Methyl-1-thio-D-glycerate  (cytosol)
   Genes: 1203259_._4_._peg_._852

235. isohexadecanoyl-lipoteichoic acid synthesis (n=24), linked, glucose substituted (rxn10306_c), EC 2.4.1.52
   24 UDP-glucose + Isohexadecanoyllipoteichoic acid (n=24), linked, unsubstituted ⇌ 24 UDP + Isohexadecanoyllipoteichoic acid (n=24), linked, glucose substituted  (cytosol)
   Genes: 1203259_._4_._peg_._2327 or 1203259_._4_._peg_._2328 or 1203259_._4_._peg_._2767 or 1203259_._4_._peg_._2768

236. Lysolecithin 2,3-acylmutase (rxn02391_c), EC 5.4.1.1
   3-Lysolecithin ⇌ 2-Lysolecithin  (cytosol)
   Genes: 1203259_._4_._peg_._1380 or 1203259_._4_._peg_._1447

237. FACOAL150(ISO) (rxn05249_c), EC 6.2.1.3
   ATP + CoA + fa3 → PPi + AMP + fa3coa  (cytosol)
   Genes: 1203259_._4_._peg_._2396

238. Dihydrolipoamide:NAD+ oxidoreductase (rxn01241_c), EC 1.8.1.4
   NAD + Dihydrolipoamide ⇌ NADH + H+ + Lipoamide  (cytosol)
   Genes: 1203259_._4_._peg_._391 or 1203259_._4_._peg_._2885

239. 2-oxoglutarate:[dihydrolipoyllysine-residue succinyltransferase]-lipoyllysine 2-oxidoreductase (decarboxylating, acceptor-succinylating) (rxn01243_c), EC 1.2.4.2
   2-Oxoglutarate + H+ + Lipoamide ⇌ CO2 + S-Succinyldihydrolipoamide  (cytosol)
   Genes: 1203259_._4_._peg_._1050

240. diacylglycerol kinase (n-C12:0) (rxn08294_c), EC 2.7.1.107
   ATP + 1,2-Diacyl-sn-glycerol didodecanoyl ⇌ ADP + 1,2-didodecanoyl-sn-glycerol 3-phosphate  (cytosol)
   Genes: 1203259_._4_._peg_._241

241. CDP-diacylglycerol synthetase (n-C12:0) (rxn08306_c), EC 2.7.7.41
   CTP + 1,2-didodecanoyl-sn-glycerol 3-phosphate ⇌ PPi + H+ + CDP-1,2-didodecanoylglycerol  (cytosol)
   Genes: 1203259_._4_._peg_._181

242. 6-phospho-beta-D-glucosyl-(1->4)-D-glucose 6-phosphoglucohydrolase (rxn00608_c), EC 3.2.1.86
   H2O + cellobiose 6-phoshate → D-Glucose + D-glucose-6-phosphate  (cytosol)
   Genes: (1203259_._4_._peg_._1033 or 1203259_._4_._peg_._1268 or 1203259_._4_._peg_._1576 or 1203259_._4_._peg_._752) or (1203259_._4_._peg_._1033 or 1203259_._4_._peg_._1268 or 1203259_._4_._peg_._1576 or 1203259_._4_._peg_._752)

243. Undecaprenyl-diphospho-N-acetylmuramoyl-(N-acetylglucosamine)- (rxn03409_c), EC 6.3.1.2
   ATP + NH3 + Undecaprenyl-diphospho-N-acetylmuramoyl--N-acetylglucosamine-L-ala-D-glu-meso-2-6-diaminopimeloyl-D-ala-D-ala → ADP + Phosphate + H+ + Undecaprenyl-diphospho-N-acetylmuramoyl-(N-acetylglucosamine)-L-alanyl-D-glutaminyl-meso-2,6-diaminopimeloyl-D-alanyl-D-alanine  (cytosol)
   Genes: 1203259_._4_._peg_._108

244. rxn03931 (rxn03931_c), EC 3.7.1.-
   H2O + DKDI → H+ + DKH  (cytosol)
   Genes: 1203259_._4_._peg_._2664

245. ATP:5-dehydro-2-deoxy-D-gluconate 6-phosphotransferase (rxn03932_c)
   ATP + DKH ⇌ ADP + H+ + DKHP  (cytosol)
   Genes: 1203259_._4_._peg_._2665 and 1203259_._4_._peg_._2666

246. adenylate kinase (Inorganic triphosphate) (rxn10052_c)
   AMP + Triphosphate ⇌ ADP + PPi  (cytosol)
   Genes: 1203259_._4_._peg_._2364

247. rxn04133 (rxn04133_c)
   H2O + 5-Hydroxyisourate → CO2 + H+ + Allantoin  (cytosol)

248. 11-Deoxycorticosterone ketol-isomerase (rxn02907_c), EC 5.3.1.21
   DOC ⇌ 20-Hydroxy-3-oxopregn-4-en-21-al  (cytosol)
   Genes: 1203259_._4_._peg_._1257

249. Acetamide amidohydrolase (rxn00231_c), EC 3.5.1.4
   H2O + Acetamide → NH3 + Acetate  (cytosol)
   Genes: 1203259_._4_._peg_._563

250. 8-methyl-nonanoyl-ACP:malonyl-[acyl-carrier-protein] C-acyltransferase (decarboxylating) (rxn05421_c), EC 2.3.1.0
   Malonyl-acyl-carrierprotein- + 8-methyl-nonanoyl-ACP → CO2 + ACP + 10-methyl-3-oxo-undecanoyl-ACP  (cytosol)
   Genes: 1203259_._4_._peg_._1638 and 1203259_._4_._peg_._1643

251. hydrogen peroxide reductase (thioredoxin) (rxn09296_c), EC 1.11.1.-
   H2O2 + trdrd → 2 H2O + trdox  (cytosol)
   Genes: Thioredoxin

252. Cystathionine L-homocysteine-lyase (deaminating) (rxn00950_c), EC 4.4.1.8
   H2O + Cystathionine → NH3 + Pyruvate + Homocysteine  (cytosol)
   Genes: 1203259_._4_._peg_._1511

253. isotetradecanoyl-Diacylglycerol kinase (rxn10255_c), EC 2.7.1.107
   ATP + 1,2-Diisotetradecanoyl-sn-glycerol ⇌ ADP + 1,2-diisotetradecanoyl-sn-glycerol 3-phosphate  (cytosol)
   Genes: 1203259_._4_._peg_._241

254. isotetradecanoyl-phosphatidate cytidylyltransferase (rxn10222_c), EC 2.7.7.41
   CTP + 1,2-diisotetradecanoyl-sn-glycerol 3-phosphate ⇌ PPi + H+ + CDP-1,2-diisotetradecanoylglycerol  (cytosol)
   Genes: 1203259_._4_._peg_._181

255. S-Alkyl-L-cysteine S-oxide alkyl-sulfenate-lyase (rxn06517_c), EC 4.4.1.4
   S-Alkyl-L-cysteine S-oxide ⇌ Dehydroalanine + Alkyl sulfenate  (cytosol)
   Genes: 1203259_._4_._peg_._1511

256. fatty-acid--CoA ligase (octadecenoate) (rxn09448_c)
   ATP + CoA + octadecenoate → PPi + AMP + Octadecenoyl-CoA  (cytosol)
   Genes: 1203259_._4_._peg_._2396

257. diacylglycerol kinase (n-C14:0) (rxn08295_c), EC 2.7.1.107
   ATP + 1,2-Diacyl-sn-glycerol ditetradecanoyl ⇌ ADP + 1,2-ditetradecanoyl-sn-glycerol 3-phosphate  (cytosol)
   Genes: 1203259_._4_._peg_._241

258. CDP-diacylglycerol synthetase (n-C14:0) (rxn08307_c), EC 2.7.7.41
   CTP + 1,2-ditetradecanoyl-sn-glycerol 3-phosphate ⇌ PPi + H+ + CDP-1,2-ditetradecanoylglycerol  (cytosol)
   Genes: 1203259_._4_._peg_._181

259. 2-dehydropantoate formaldehyde-lyase (3-methyl-2-oxobutanoate-forming) (rxn00905_c), EC 2.1.2.11, 4.1.2.12
   2-Dehydropantoate ⇌ Formaldehyde + 3-Methyl-2-oxobutanoate  (cytosol)
   Genes: 1203259_._4_._peg_._2900

260. formaldehyde:NAD+ oxidoreductase (mycothiol-formylating) (rxn03618_c), EC 1.2.1.-, 1.2.1.66
   NAD + Formaldehyde + Mycothiol ⇌ NADH + H+ + S-Formylmycothiol  (cytosol)
   Genes: 1203259_._4_._peg_._699

261. 10-methyl-undecanoyl-ACP:malonyl-[acyl-carrier-protein] C-acyltransferase (decarboxylating) (rxn05425_c), EC 2.3.1.0
   Malonyl-acyl-carrierprotein- + 10-methyl-undecanoyl-ACP → CO2 + ACP + 12-methyl-3-oxo-tridecanoyl-ACP  (cytosol)
   Genes: 1203259_._4_._peg_._1638 and 1203259_._4_._peg_._1643

262. diacylglycerol kinase (n-C16:1) (rxn08298_c), EC 2.7.1.107
   ATP + 1,2-Diacyl-sn-glycerol dihexadec-9-enoyl ⇌ ADP + 1,2-dihexadec-9-enoyl-sn-glycerol 3-phosphate  (cytosol)
   Genes: 1203259_._4_._peg_._241

263. CDP-diacylglycerol synthetase (n-C16:1) (rxn08310_c), EC 2.7.7.41
   CTP + 1,2-dihexadec-9-enoyl-sn-glycerol 3-phosphate ⇌ PPi + H+ + CDP-1,2-dihexadec-9-enoylglycerol  (cytosol)
   Genes: 1203259_._4_._peg_._181

264. Lysophospholipase L2 (2-acylglycerophosphoglycerol, n-C18:0) (rxn08850_c), EC 3.1.1.5
   H+ + ocdca + Glycerophosphoglycerol → H2O + 2-Acyl-sn-glycero-3-phosphoglycerol octadecanoyl  (cytosol)

265. Phospholipase A1 (phosphatidylglycerol, n-C18:0) (periplasm) (rxn09142_c), EC 3.1.1.32
   H+ + ocdca + 2-Acyl-sn-glycero-3-phosphoglycerol octadecanoyl → H2O + Phosphatidylglycerol dioctadecanoyl  (cytosol)

266. stearoyl-cardiolipin synthase (rxn10336_c)
   2 Phosphatidylglycerol dioctadecanoyl → Glycerol + Stearoylcardiolipin (B. subtilis)  (cytosol)

267. 2-octaprenylphenol hydroxylase (rxn12225_c)
   O2 + 2 2-Octaprenylphenol → 2 2-Octaprenyl-6-hydroxyphenol  (cytosol)

268. Lysophospholipase L2 (2-acylglycerophosphoethanolamine, n-C18:0) (rxn08843_c), EC 3.1.1.5
   H+ + Glycerophosphoethanolamine + ocdca → H2O + 2-Acyl-sn-glycero-3-phosphoethanolamine (n-C18:0)  (cytosol)

269. Phospholipase A1 (phosphatidylethanolamine, n-C18:0) (periplasm) (rxn09135_c), EC 3.1.1.32
   H+ + ocdca + 2-Acyl-sn-glycero-3-phosphoethanolamine (n-C18:0) → H2O + phosphatidylethanolamine dioctadecanoyl  (cytosol)

270. 2-octaprenyl-6-methoxyphenol hydroxylase (rxn12224_c)
   O2 + 2-Octaprenyl-6-methoxyphenol → H2O + 2-Octaprenyl-6-methoxy-1,4-benzoquinone  (cytosol)

271. CDP-glycerol:poly(glycerophosphate) glycerophosphotransferase (rxn10192_c), EC 2.7.8.12
   45 CDPglycerol + N-Acetyl-beta-D-mannosaminyl-1,4-N-acetyl-D- glucosaminyldiphosphoundecaprenol → 45 CMP + 45 H+ + Prenol-45n teichoic acid  (cytosol)

272. Poly(glycerol-phosphate) alpha-glucosyltransferase (rxn10193_c), EC 2.4.1.52
   45 UDP-glucose + Prenol-45n teichoic acid ⇌ 45 UDP + Prenol-45n teichoic acid-glucose substituted  (cytosol)
   Genes: 1203259_._4_._peg_._2327 or 1203259_._4_._peg_._2328 or 1203259_._4_._peg_._2767 or 1203259_._4_._peg_._2768

273. D-alanine-poly(phosphoribitol) ligase (rxn10191_c), EC 6.1.1.13
   45 ATP + 45 D-Alanine + Prenol-45n teichoic acid → 45 PPi + 45 AMP + 90 H+ + Prenol-45n teichoic acid-alanine substituted  (cytosol)
   Genes: 1203259_._4_._peg_._2456 and 1203259_._4_._peg_._2458 and 1203259_._4_._peg_._2459

274. Adenosine 3',5'-bisphosphate 3'-phosphohydrolase (rxn00137_c), EC 3.1.3.7
   H2O + Adenosine 3-5-bisphosphate → Phosphate + AMP  (cytosol)

275. stearoyl-UDP-glucosyltransferase (monoglucosyl) (rxn10282_c)
   UDP-glucose + 1,2-Diacyl-sn-glycerol dioctadecanoyl → UDP + Monoglucosyl-1,2 distearoylglycerol  (cytosol)

276. stearoyl-UDP-glucosyltransferase (diglucosyl) (rxn10273_c)
   UDP-glucose + Monoglucosyl-1,2 distearoylglycerol → UDP + Diglucosyl-1,2 distearoylglycerol  (cytosol)

277. stearoyl-lipoteichoic acid synthesis (n=24), linked, unsubstituted (rxn10291_c), EC 2.7.8.12
   24 CDPglycerol + Diglucosyl-1,2 distearoylglycerol → 24 CMP + 24 H+ + Stearoyllipoteichoic acid (n=24), linked, unsubstituted  (cytosol)

278. stearoyl-lipoteichoic acid synthesis (n=24), linked, glucose substituted (rxn10300_c), EC 2.4.1.52
   24 UDP-glucose + Stearoyllipoteichoic acid (n=24), linked, unsubstituted ⇌ 24 UDP + Stearoyllipoteichoic acid (n=24), linked, glucose substituted  (cytosol)
   Genes: 1203259_._4_._peg_._2327 or 1203259_._4_._peg_._2328 or 1203259_._4_._peg_._2767 or 1203259_._4_._peg_._2768

279. stearoyl-lipoteichoic acid synthesis (n=24), unlinked, D-alanine substituted (rxn10318_c)
   24 ATP + 24 D-Alanine + Stearoyllipoteichoic acid (n=24), linked, unsubstituted → 24 PPi + 24 AMP + 48 H+ + Stearoyllipoteichoic acid (n=24), linked, D-alanine substituted  (cytosol)
   Genes: 1203259_._4_._peg_._2456

280. stearoyl-lipoteichoic acid synthesis (n=24), linked, N-acetylglucosamine substituted (rxn10309_c), EC 2.7.8.-
   24 UDP-N-acetylglucosamine + Stearoyllipoteichoic acid (n=24), linked, unsubstituted → 24 UDP + Stearoyllipoteichoic acid (n=24), linked, N-acetyl-D-glucosamine  (cytosol)

281. TECA4S (rxn10197_c)
   H2O + 30 UDP-glucose + 30 UDP-N-acetyl-D-galactosamine → 30 UDP + 30 H+ + 30 UMP + tcam  (cytosol)

282. anteisoheptadecanoyl-UDP-glucosyltransferase (monoglucosyl) (rxn10284_c)
   UDP-glucose + 1,2-Dianteisoheptadecanoyl-sn-glycerol → UDP + Monoglucosyl-1,2 dianteisoheptadecanoylglycerol  (cytosol)

283. anteisoheptadecanoyl-UDP-glucosyltransferase (diglucosyl) (rxn10275_c)
   UDP-glucose + Monoglucosyl-1,2 dianteisoheptadecanoylglycerol → UDP + Diglucosyl-1,2 dianteisoheptadecanoylglycerol  (cytosol)

284. anteisoheptadecanoyl-lipoteichoic acid synthesis (n=24), linked, unsubstituted (rxn10293_c), EC 2.7.8.12
   24 CDPglycerol + Diglucosyl-1,2 dianteisoheptadecanoylglycerol → 24 CMP + 24 H+ + Anteisoheptadecanoyllipoteichoic acid (n=24), linked, unsubstituted  (cytosol)

285. anteisoheptadecanoyl-lipoteichoic acid synthesis (n=24), linked, glucose substituted (rxn10302_c), EC 2.4.1.52
   24 UDP-glucose + Anteisoheptadecanoyllipoteichoic acid (n=24), linked, unsubstituted ⇌ 24 UDP + Anteisoheptadecanoyllipoteichoic acid (n=24), linked, glucose substituted  (cytosol)
   Genes: 1203259_._4_._peg_._2327 or 1203259_._4_._peg_._2328 or 1203259_._4_._peg_._2767 or 1203259_._4_._peg_._2768

286. anteisoheptadecanoyl-lipoteichoic acid synthesis (n=24), unlinked, D-alanine substituted (rxn10320_c)
   24 ATP + 24 D-Alanine + Anteisoheptadecanoyllipoteichoic acid (n=24), linked, unsubstituted → 24 PPi + 24 AMP + 48 H+ + Anteisoheptadecanoyllipoteichoic acid (n=24), linked, D-alanine substituted  (cytosol)
   Genes: 1203259_._4_._peg_._2456

287. anteisoheptadecanoyl-lipoteichoic acid synthesis (n=24), linked, N-acetylglucosamine substituted (rxn10311_c), EC 2.7.8.-
   24 UDP-N-acetylglucosamine + Anteisoheptadecanoyllipoteichoic acid (n=24), linked, unsubstituted → 24 UDP + Anteisoheptadecanoyllipoteichoic acid (n=24), linked, N-acetyl-D-glucosamine  (cytosol)

288. isoheptadecanoyl-UDP-glucosyltransferase (monoglucosyl) (rxn10283_c)
   UDP-glucose + 1,2-Diisoheptadecanoyl-sn-glycerol → UDP + Monoglucosyl-1,2 diisoheptadecanoylglycerol  (cytosol)

289. isoheptadecanoyl-UDP-glucosyltransferase (diglucosyl) (rxn10274_c)
   UDP-glucose + Monoglucosyl-1,2 diisoheptadecanoylglycerol → UDP + Diglucosyl-1,2 diisoheptadecanoylglycerol  (cytosol)

290. isoheptadecanoyl-lipoteichoic acid synthesis (n=24), linked, unsubstituted (rxn10292_c), EC 2.7.8.12
   24 CDPglycerol + Diglucosyl-1,2 diisoheptadecanoylglycerol → 24 CMP + 24 H+ + Isoheptadecanoyllipoteichoic acid (n=24), linked, unsubstituted  (cytosol)

291. isoheptadecanoyl-lipoteichoic acid synthesis (n=24), linked, glucose substituted (rxn10301_c), EC 2.4.1.52
   24 UDP-glucose + Isoheptadecanoyllipoteichoic acid (n=24), linked, unsubstituted ⇌ 24 UDP + Isoheptadecanoyllipoteichoic acid (n=24), linked, glucose substituted  (cytosol)
   Genes: 1203259_._4_._peg_._2327 or 1203259_._4_._peg_._2328 or 1203259_._4_._peg_._2767 or 1203259_._4_._peg_._2768

292. isoheptadecanoyl-lipoteichoic acid synthesis (n=24), unlinked, D-alanine substituted (rxn10319_c)
   24 ATP + 24 D-Alanine + Isoheptadecanoyllipoteichoic acid (n=24), linked, unsubstituted → 24 PPi + 24 AMP + 48 H+ + Isoheptadecanoyllipoteichoic acid (n=24), linked, D-alanine substituted  (cytosol)
   Genes: 1203259_._4_._peg_._2456

293. isoheptadecanoyl-lipoteichoic acid synthesis (n=24), linked, N-acetylglucosamine substituted (rxn10310_c), EC 2.7.8.-
   24 UDP-N-acetylglucosamine + Isoheptadecanoyllipoteichoic acid (n=24), linked, unsubstituted → 24 UDP + Isoheptadecanoyllipoteichoic acid (n=24), linked, N-acetyl-D-glucosamine  (cytosol)

294. Methyltransferase (rxn11944_c), EC 2.1.1.-
   S-Adenosyl-L-methionine + Tetrahydropteroyltri-L-glutamate → S-Adenosyl-homocysteine + H+ + 5-Methyltetrahydropteroyltri-L-glutamate  (cytosol)
   Genes: 1203259_._4_._peg_._988

295. S-adenosylmethione:2-demthylmenaquinone methyltransferase (menaquinone 7) (rxn13661_c)
   S-Adenosyl-homocysteine + H+ + Menaquinone 7 → S-Adenosyl-L-methionine + 2dmmq7  (cytosol)

296. 1,4-dihydroxy-2-naphthoate octaprenyltransferase (rxn05267_c)
   NADH + CO2 + PPi + H+ + 2dmmq7 → NAD + 1-4-Dihydroxy-2-naphthoate + all-trans-Heptaprenyl diphosphate  (cytosol)

297. biotin-carboxyl-carrier-protein:carbon-dioxide ligase (ADP-forming) (rxn06672_c), EC 6.3.4.14
   ATP + H2CO3 + Holo-[carboxylase] ⇌ ADP + Phosphate + H+ + Carboxybiotin-carboxyl-carrier protein  (cytosol)
   Genes: 1203259_._4_._peg_._1644 and 1203259_._4_._peg_._1646

298. Acetyl-CoA:carbon-dioxide ligase (ADP-forming) (rxn06673_c), EC 6.4.1.2
   Acetyl-CoA + Carboxybiotin-carboxyl-carrier protein → Malonyl-CoA + Holo-[carboxylase]  (cytosol)
   Genes: 1203259_._4_._peg_._1647 and 1203259_._4_._peg_._1648

299. glycogen synthase (ADPGlc) (rxn08615_c), EC 2.4.1.21
   ADPglucose + glycogen(n-1) ⇌ ADP + Glycogen  (cytosol)
   Genes: 1203259_._4_._peg_._2594

300. 1,4-alpha-glucan-branching enzyme (rxn05740_c)
   Phosphate + Glycogen ⇌ Glucose-1-phosphate + glycogen(n-1)  (cytosol)
   Genes: 1203259_._4_._peg_._2595